439334.678 (emmamglass/ProbioticsAndWomensHealth): Benzoate degradation
Organism: Mycobacterium avium subsp. hominissuis
16 reactions and 56 genes.
The model file names no subsystems; reactions are grouped by the subsystem or pathway that their identifiers have in BiGG, VMH, KEGG or MetaCyc, so a group may be only a fragment of its pathway.
Identifiers like mid:MIP_01280 are KEGG genes, often of other species, which seem to stand in for this genome's matching genes.

- 2-Hydroxymuconic semialdehyde + H2O -> Formate + H+ + Oxopent-4-enoate in the cytosol. 2-Hydroxymuconate-Semialdehyde Formylhydrolase (EC 3.7.1.9), encoded by mid:MIP_01280 or pmes:FX988_02538.
- 4-Carboxymuconolactone + H+ -> 3-oxoadipate-enol-lactone + CO2 in the cytosol. 4-Carboxymuconolactone carboxy-lyase (EC 4.1.1.44), encoded by mav:MAV_3552 or mit:OCO_07700 or mnv:MNVI_09810 or mpa:MAP_3134c or amq:AMETH_1373 or mphl:MPHLCCUG_03778 or mao:MAP4_3260 or mia:OCU_21660 or mao:MAP4_1800 or mao:MAP4_3116 or sand:H3309_10165.
- 3-oxoadipate-enol-lactone + H2O <-> 3-Oxoadipate + H+ in the cytosol. 4-Carboxymethylbut-3-en-4-olide enol-lactonohydrolase (EC 3.1.1.24), encoded by hjt:DVR14_09525 or aez:C3E78_02005 or rpj:N234_15830 or psin:CAK95_27020 or pfla:Pflav_002440 or hhy:Halhy_5648 or pmos:O165_002390 or ase:ACPL_6319 or pmad:BAY61_09160 or pdx:Psed_4125 or vma:VAB18032_19740 or pgm:PGRAT_28220.
- 2-Hydroxycyclohexane-1-carboxyl-CoA + NAD -> 2-Oxocyclohexane-1-carbonyl-CoA + NADH + H+ in the cytosol. rxn03864 (EC 1.1.1.-), encoded by mavi:RC58_19835 or srn:A4G23_05459 or mpa:MAP_3137c or msd:MYSTI_04826 or nml:Namu_0877 or mav:MAV_1395 or ica:Intca_0379 or mpa:MAP_0754c or sphd:HY78_26210 or mche:BB28_06810.
- (+)-Muconolactone -> 3-oxoadipate-enol-lactone in the cytosol. (S)-5-oxo-2,5-dihydrofuran-2-acetate delta3-delat2-isomerase (EC 5.3.3.4), encoded by strm:M444_01370.
- Pimeloyl-CoA + NAD <-> 6-Carboxyhex-2-enoyl-CoA + NADH + H+ in the cytosol. pimeloyl-CoA:NAD+ oxidoreductase (EC 1.3.1.62), encoded by adn:Alide_3276 or rme:Rmet_5530.
- NADPH + H+ + Acetoacetyl-CoA <-> NADP + (S)-3-Hydroxybutyryl-CoA in the cytosol. (S)-3-Hydroxybutanoyl-CoA:NADP+ oxidoreductase (EC 1.1.1.157), encoded by mpa:MAP_3962.
- 3-Hydroxypimelyl-CoA + NAD <-> 3-Ketopimelyl-CoA + NADH + H+ in the cytosol. 3-hydroxypimeloyl-CoA:NAD+ oxidoreductase (EC 1.1.1.259), encoded by mpa:MAP_0790 or cbw:RR42_s3042.
- 3-Ketopimelyl-CoA + CoA <-> Glutaryl-CoA + Acetyl-CoA in the cytosol. dicarboxylate 3oxoacyl-coa thiolase (c7:0) (EC 2.3.1.-), encoded by mav:MAV_4185 or mao:MAP4_3178 or mpa:MAP_0724 or mpa:MAP_2646c or mav:MAV_3681 or mav:MAV_2127.
- Hexahydrobenzoic acid + ATP + CoA -> Cyclohexane-1-carboxyl-CoA + PPi + AMP + H+ in the cytosol. rxn03896 (EC 6.2.1.-), encoded by mav:MAV_5212 or mpa:MAP_2071c.
- 4-Carboxy-4-hydroxy-2-oxoadipate <-> 4-Oxalomesaconate + H2O in the cytosol. 2-Hydroxy-4-oxobutane-1,2,4-tricarboxylate 2,3-hydro-lyase (EC 4.2.1.83), encoded by sti:Sthe_2849.
- 3-Hydroxybenzoate + NADH + O2 + H+ -> Gentisate + H2O + NAD in the cytosol. 3-hydroxybenzoate,NADH:oxygen oxidoreductase (6-hydroxylating) (EC 1.14.13.24), encoded by sgu:SGLAU_17245.
- 4-Carboxymuconolactone -> 3-Carboxy-cis,cis-muconate + H+ in the cytosol. 2-Carboxy-2,5-dihydro-5-oxofuran-2-acetate lyase (decyclizing) (EC 5.5.1.2), encoded by mpa:MAP_2729c.
- Parapyruvate <-> 2 Pyruvate in the cytosol. 4-Hydroxy-4-Methyl-2-Oxoglutarate Pyruvate-Lyase (Pyruvate-Forming) (EC 4.1.3.17), encoded by bfn:OI25_7307 or stre:GZL_00903.
- 4-Carboxy-4-hydroxy-2-oxoadipate <-> Pyruvate + Oxaloacetate in the cytosol. 4-Carboxy-4-Hydroxy-2-Oxoadipate Oxaloacetate-Lyase (Pyruvate-Forming) (EC 4.1.3.17), encoded by bfn:OI25_7307 or stre:GZL_00903.
- Protocatechuate + O2 -> 3-Carboxy-cis,cis-muconate + 2 H+ in the cytosol. Protocatechuate:oxygen 3,4-oxidoreductase (decyclizing) (EC 1.13.11.3), encoded by mav:MAV_3506 or mpa:MAP_2730c.